One subsystem of 1324352.13 (emmamglass/ProbioticsAndWomensHealth), a genome-scale metabolic model of Chryseobacterium gallinarum: 3 reactions and 5 genes.
The model file names no subsystems; reactions are grouped by the subsystem or pathway that their identifiers have in BiGG, VMH, KEGG or MetaCyc, so a group may be only a fragment of its pathway.
Identifiers like vhl:BME96_16960 are KEGG genes, often of other species, which seem to stand in for this genome's matching genes.

1. Acyl-Coa Oxidase, EC 1.3.3.6
   Hexanoyl-CoA + O2 => H2O2 + (2E)-Hexenoyl-CoA  (cytosol)
   Genes: vhl:BME96_16960 or eat:EAT1b_0815 or gaa:HX109_08920 or sphz:E3D81_05400 or fnu:FN1424

2. Acyl-Coa Oxidase, EC 1.3.3.6
   O2 + Myristoyl-CoA => (2E)-Tetradecenoyl-CoA + H2O2  (cytosol)
   Genes: sphz:E3D81_05400

3. Acyl-Coa Oxidase, EC 1.3.3.6
   O2 + Palmitoyl-CoA => (2E)-Hexadecenoyl-CoA + H2O2  (cytosol)
   Genes: sphz:E3D81_05400

Genes: vhl:BME96_16960, eat:EAT1b_0815, gaa:HX109_08920, sphz:E3D81_05400, fnu:FN1424

Subsystem: fatty acid beta-oxidation II (peroxisome)